IGbbb08_BG11_FBA_withMedia (igorshribeiro/dissertacao-ufma): Purine metabolism
Organism: an organism or community that the file does not name
54 reactions and 55 genes.
The model file names no subsystems; reactions are grouped by the subsystem or pathway that their identifiers have in BiGG, VMH, KEGG or MetaCyc, so a group may be only a fragment of its pathway.

1. XTP pyrophosphohydrolase, EC 3.6.1.19, 3.6.1.66, 3.6.1.-
   H2O + XTP -> PPi + 2 H+ + XMP  (cytosol)
   Genes: gene_171
   Rhea 28611, 28613; KEGG R02720; MetaNetX MNXR102051, MNXR138659

2. Xanthosine-5'-phosphate:L-glutamine amido-ligase (AMP-forming), EC 6.3.5.2
   H2O + ATP + L-Glutamine + XMP -> PPi + AMP + L-Glutamate + 3 H+ + GMP  (cytosol)
   Genes: gene_3847 or gene_3847
   Rhea 11683, 11681; KEGG R01231; MetaNetX MNXR100384, MNXR138486

3. Guanosine 5'-monophosphate phosphohydrolase, EC 3.1.3.5
   H2O + GMP -> Phosphate + Guanosine  (cytosol)
   Genes: gene_1379 or gene_2546
   Rhea 27717, 27715; KEGG R01227; MetaNetX MNXR100381

4. ATP:GMP phosphotransferase, EC 2.7.4.8
   ATP + H+ + GMP <-> ADP + GDP  (cytosol)
   Genes: gene_1845
   Rhea 20783; KEGG R00332; MetaNetX MNXR100144

5. Xanthosine 5'-phosphate phosphohydrolase, EC 3.1.3.5
   H2O + XMP -> Phosphate + Xanthosine  (cytosol)
   Genes: gene_1379 or gene_2546
   Rhea 28533, 28531; KEGG R02719; MetaNetX MNXR102029, MNXR138658

6. IMP:NAD+ oxidoreductase, EC 1.1.1.205
   H2O + NAD + IMP <-> NADH + H+ + XMP  (cytosol)
   Genes: gene_758
   Rhea 11711; KEGG R01130; MetaNetX MNXR138530, MNXR100830

7. guanosine-3',5'-bis(diphosphate) 3'-diphosphohydrolase, EC 3.1.7.2
   H2O + Guanosine 3',5'-bis(diphosphate) -> PPi + GDP  (cytosol)
   Genes: gene_1164
   Rhea 14254, 14256; KEGG R00336; MetaNetX MNXR103109

8. ATP:AMP phosphotransferase, EC 2.7.4.3
   ATP + AMP + H+ <-> 2 ADP  (cytosol)
   Genes: gene_1714 and gene_2812
   Rhea 12976; KEGG R00127; MetaNetX MNXR95450

9. rxn04457
   5-Hydroxy-2-oxo-4-ureido-2,5-dihydro-1H-imidazole-5-carboxylate -> CO2 + (R)-Allantoin  (cytosol)
   KEGG R06605; MetaNetX MNXR110387

10. ATP:GDP phosphotransferase, EC 2.7.4.6
   ATP + GDP <-> ADP + GTP  (cytosol)
   Genes: gene_237
   Rhea 27687, 27689; KEGG R00330; MetaNetX MNXR96119

11. Adenosine 5'-monophosphate phosphohydrolase, EC 3.1.3.5
   H2O + AMP -> Phosphate + Adenosine  (cytosol)
   Genes: gene_1379
   Rhea 29378, 29376; KEGG R00183; MetaNetX MNXR102037

12. ATP:adenosine 5'-phosphotransferase, EC 2.7.1.20, 2.7.1.74
   Adenosine + ATP -> ADP + AMP + H+  (cytosol)
   Rhea 20827, 20825; KEGG R00185; MetaNetX MNXR95456

13. ATP:IDP phosphotransferase, EC 2.7.4.6
   ATP + IDP <-> ADP + ITP  (cytosol)
   Genes: gene_237
   Rhea 30350; KEGG R00722; MetaNetX MNXR101941

14. Inosine 5'-triphosphate pyrophosphohydrolase, EC 3.6.1.19, 3.6.1.8, 3.6.1.-
   H2O + ITP -> PPi + 2 H+ + IMP  (cytosol)
   Genes: gene_171
   Rhea 29400, 29402; KEGG R00720; MetaNetX MNXR102056

15. IMP:L-aspartate ligase (GDP-forming), EC 6.3.4.4
   GTP + L-Aspartate + IMP -> Phosphate + GDP + 2 H+ + Adenylosuccinate  (cytosol)
   Genes: gene_2054
   Rhea 15754, 15756; KEGG R01135; MetaNetX MNXR95495, MNXR140004

16. N6-(1,2-dicarboxyethyl)AMP AMP-lyase (fumarate-forming), EC 4.3.2.2
   Adenylosuccinate <-> AMP + Fumarate  (cytosol)
   Genes: gene_1905 or gene_1905
   Rhea 16856; KEGG R01083; MetaNetX MNXR140008, MNXR95493

17. 1-(5'-Phosphoribosyl)-5-amino-4-(N-succinocarboxamide)-imidazole AMP-lyase, EC 4.3.2.2
   SAICAR <-> H+ + Fumarate + AICAR  (cytosol)
   Genes: gene_1905
   Rhea 23923; KEGG R04559; MetaNetX MNXR95494, MNXR108966

18. 1-(5'-Phosphoribosyl)-5-amino-4-imidazolecarboxamide:pyrophosphate phosphoribosyltransferase, EC 2.4.2.7
   PPi + H+ + AICAR <-> PRPP + 5-Amino-4-imidazolecarboxyamide  (cytosol)
   Genes: gene_3380
   Rhea 31138; KEGG R04378; MetaNetX MNXR95483

19. AMP:diphosphate phospho-D-ribosyltransferase, EC 2.4.2.7, 2.4.2.8
   PRPP + Adenine -> PPi + AMP + H+  (cytosol)
   Genes: gene_3380
   Rhea 16612; KEGG R00190; MetaNetX MNXR95482

20. 5-phosphoribosylamine:diphosphate phospho-alpha-D-ribosyltransferase (glutamate-amidating), EC 2.4.2.14
   H2O + L-Glutamine + PRPP -> PPi + L-Glutamate + H+ + 5-Phosphoribosylamine  (cytosol)
   Genes: gene_1009
   Rhea 14908; KEGG R01072; MetaNetX MNXR100287

21. 5-Phospho-D-ribosylamine:glycine ligase (ADP-forming), EC 6.3.4.13
   ATP + Glycine + 5-Phosphoribosylamine -> ADP + Phosphate + H+ + GAR  (cytosol)
   Genes: gene_1628
   Rhea 17456; KEGG R04144; MetaNetX MNXR103139

22. 10-Formyltetrahydrofolate:5'-phosphoribosylglycinamide formyltransferase, EC 2.1.2.2
   10-Formyltetrahydrofolate + GAR <-> H+ + Tetrahydrofolate + N-Formyl-GAR  (cytosol)
   Genes: gene_1378 and gene_3051
   Rhea 15056; KEGG R04325; MetaNetX MNXR139268

23. 10-Formyltetrahydrofolate:5'-phosphoribosyl-5-amino-4-imidazolecarboxamide formyltransferase, EC 2.1.2.3
   10-Formyltetrahydrofolate + AICAR <-> Tetrahydrofolate + FAICAR  (cytosol)
   Genes: gene_2440
   Rhea 22195; KEGG R04560; MetaNetX MNXR139287

24. IMP 1,2-hydrolase (decyclizing), EC 3.5.4.10, 2.1.2.3
   H2O + IMP <-> FAICAR  (cytosol)
   Genes: gene_2440
   Rhea 18448; KEGG R01127; MetaNetX MNXR100783

25. 5'-Phosphoribosylformylglycinamide:L-glutamine amido-ligase (ADP-forming), EC 6.3.5.3
   H2O + ATP + L-Glutamine + N-Formyl-GAR -> ADP + Phosphate + L-Glutamate + H+ + 5'-Phosphoribosylformylglycinamidine  (cytosol)
   Genes: gene_989 and gene_3376 and gene_2400
   Rhea 17132; KEGG R04463; MetaNetX MNXR139278, MNXR108904

26. 2-(Formamido)-N1-(5-phosphoribosyl)acetamidine cyclo-ligase (ADP-forming), EC 6.3.3.1
   ATP + 5'-Phosphoribosylformylglycinamidine -> ADP + Phosphate + H+ + AIR  (cytosol)
   Genes: gene_3028
   Rhea 23035, 23033; KEGG R04208; MetaNetX MNXR108734, MNXR139261

27. 5-amino-1-(5-phospho-D-ribosyl)imidazole:carbon-dioxide ligase (ADP-forming), EC 6.3.4.18
   ATP + H2CO3 + AIR -> ADP + Phosphate + H+ + 5-phosphoribosyl-5-carboxyaminoimidazole  (cytosol)
   Genes: gene_2867
   Rhea 19320, 19318; KEGG R07404; MetaNetX MNXR111053

28. 5-carboxyamino-1-(5-phospho-D-ribosyl)imidazole carboxymutase, EC 5.4.99.18
   5-phosphoribosyl-5-carboxyaminoimidazole <-> 5'-Phosphoribosyl-4-carboxy-5-aminoimidazole  (cytosol)
   Genes: gene_1109
   Rhea 13196, 13194; KEGG R07405; MetaNetX MNXR95645

29. 1-(5-Phosphoribosyl)-5-amino-4-carboxyimidazole:L-aspartate ligase (ADP-forming), EC 6.3.2.6
   ATP + L-Aspartate + 5'-Phosphoribosyl-4-carboxy-5-aminoimidazole -> ADP + Phosphate + H+ + SAICAR  (cytosol)
   Genes: gene_43
   Rhea 22629, 22631; KEGG R04591; MetaNetX MNXR103158, MNXR108987

30. Inosine 5'-monophosphate phosphohydrolase, EC 3.1.3.5, 3.1.3.99
   H2O + IMP -> Phosphate + Inosine  (cytosol)
   Genes: gene_1379 or gene_2546
   Rhea 27721, 27719; KEGG R01126; MetaNetX MNXR102030

31. ADPribose ribophosphohydrolase, EC 3.6.1.53, 3.6.1.13, 3.6.1.21, 3.6.1.-
   H2O + ADPribose -> AMP + 2 H+ + ribose-5-phosphate  (cytosol)
   Genes: gene_1078 and gene_2138 and gene_3132
   Rhea 10413, 10415; KEGG R01054; MetaNetX MNXR106807

32. 2'-Deoxyadenosine 5'-diphosphate:oxidized-thioredoxin 2'-oxidoreductase, EC 1.17.4.1
   ADP + trdrd -> H2O + dADP + trdox  (cytosol)
   Genes: (gene_299 and gene_1461) or gene_3865
   Rhea 28036, 28037; KEGG R02017; MetaNetX MNXR104060

33. ATP:dAMP phosphotransferase, EC 2.7.4.11, 2.7.4.3
   ATP + H+ + dAMP <-> ADP + dADP  (cytosol)
   Genes: gene_1714 and gene_2812
   Rhea 23103; KEGG R01547; MetaNetX MNXR96117

34. dATP:pyruvate 2-O-phosphotransferase, EC 2.7.1.40
   Pyruvate + dATP <-> Phosphoenolpyruvate + H+ + dADP  (cytosol)
   Genes: gene_1709 and gene_3623 and gene_5
   Rhea 30730; KEGG R01138; MetaNetX MNXR97145

35. dGTP:pyruvate 2-O-phosphotransferase, EC 2.7.1.40
   Pyruvate + dGTP <-> Phosphoenolpyruvate + H+ + dGDP  (cytosol)
   Genes: gene_1709 and gene_3623 and gene_5
   Rhea 30794; KEGG R01858; MetaNetX MNXR95613

36. ATP:(d)GMP phosphotransferase, EC 2.7.4.12, 2.7.4.8
   ATP + H+ + dGMP <-> ADP + dGDP  (cytosol)
   Genes: gene_1845
   Rhea 12698, 12700; KEGG R02090; MetaNetX MNXR97320

37. ATP:dGDP phosphotransferase, EC 2.7.4.6
   ATP + dGDP <-> ADP + dGTP  (cytosol)
   Genes: gene_237
   Rhea 27693, 27691; KEGG R01857; MetaNetX MNXR96118

38. 2'-Deoxyguanosine 5'-triphosphate diphosphohydrolase, EC 3.6.1.19, 3.6.1.-
   H2O + dGTP -> PPi + 2 H+ + dGMP  (cytosol)
   Genes: gene_1352
   Rhea 28365; KEGG R01855; MetaNetX MNXR102049

39. 2'-Deoxyguanosine 5'-monophosphate phosphohydrolase, EC 3.1.3.5
   H2O + dGMP -> Phosphate + Deoxyguanosine  (cytosol)
   Genes: gene_1379 or gene_2546
   Rhea 29382; KEGG R01968; MetaNetX MNXR102038

40. ATP:dADP phosphotransferase, EC 2.7.4.6
   ATP + dADP <-> ADP + dATP  (cytosol)
   Genes: gene_237
   Rhea 27677, 27675; KEGG R01137; MetaNetX MNXR101940

41. ATP:sulfate adenylyltransferase, EC 2.7.7.4
   ATP + Sulfate -> PPi + APS  (cytosol)
   Genes: gene_2182
   Rhea 18136; KEGG R00529; MetaNetX MNXR104240

42. ATP:adenylylsulfate 3'-phosphotransferase, EC 2.7.1.25
   ATP + APS -> ADP + 3-phosphoadenylylsulfate + H+  (cytosol)
   Genes: gene_3661
   KEGG R00509; MetaNetX MNXR95159

43. GTP:pyruvate 2-O-phosphotransferase, EC 2.7.1.40
   Pyruvate + GTP -> GDP + Phosphoenolpyruvate + H+  (cytosol)
   Genes: gene_1709 and gene_3623 and gene_5
   Rhea 30298; KEGG R00430; MetaNetX MNXR100460

44. ATP:GTP 3'-diphosphotransferase, EC 2.7.6.5
   ATP + GTP -> AMP + 2 H+ + Guanosine 5'-triphosphate,3'-diphosphate  (cytosol)
   Genes: gene_1164 or gene_3314
   Rhea 22091, 22089; KEGG R00429; MetaNetX MNXR100457

45. ATP diphosphate-lyase (cyclizing; 3',5'-cyclic-AMP-forming), EC 4.6.1.1
   ATP -> PPi + H+ + cAMP  (cytosol)
   Genes: gene_3101 and gene_3390 and gene_493 and gene_2042 and gene_631 and gene_1800
   Rhea 15392, 15390; KEGG R00089; MetaNetX MNXR95444

46. Urea amidohydrolase, EC 3.5.1.5
   H2O + 2 H+ + Urea -> CO2 + 2 NH3  (cytosol)
   Genes: (gene_2515 and gene_1808 and gene_3002) or (gene_1889 and gene_1578 and gene_3630 and gene_3238)
   Rhea 20560; KEGG R00131; MetaNetX MNXR105153

47. GTP phosphohydrolase (vesicle-releasing), EC 3.6.5.5, 3.6.1.15, 3.6.5.6, 3.6.1.5, 3.6.5.2, 3.6.5.4, 3.6.5.1, 3.6.5.3
   H2O + GTP -> Phosphate + GDP + H+  (cytosol)
   Genes: gene_1419
   Rhea 19672, 19670; KEGG R00335; MetaNetX MNXR102043

48. 2'-Deoxyadenosine 5'-monophosphate phosphohydrolase, EC 3.1.3.5
   H2O + dAMP -> Phosphate + Deoxyadenosine  (cytosol)
   Genes: gene_1379 or gene_2546
   Rhea 29374; KEGG R02088; MetaNetX MNXR102036

49. GTP diphosphohydrolase (diphosphate-forming), EC 3.6.1.19, 3.6.1.8
   H2O + GTP -> PPi + 2 H+ + GMP  (cytosol)
   Genes: gene_1352
   Rhea 29394; KEGG R00426; MetaNetX MNXR102052

50. 2'-Deoxyguanosine 5'-diphosphate:oxidized-thioredoxin 2'-oxidoreductase, EC 1.17.4.1
   GDP + trdrd -> H2O + dGDP + trdox  (cytosol)
   Genes: (gene_299 and gene_1461) or gene_3865 or (gene_821 and gene_1508)
   Rhea 28032, 28033; KEGG R02019; MetaNetX MNXR104062

51. ATP diphosphohydrolase (diphosphate-forming), EC 3.6.1.8
   H2O + ATP -> PPi + AMP + 2 H+  (cytosol)
   Genes: gene_1352
   Rhea 14246, 14248; KEGG R00087; MetaNetX MNXR102054

52. Guanine aminohydrolase, EC 3.5.4.3
   H2O + H+ + Guanine -> NH3 + XAN  (cytosol)
   Genes: gene_2944
   Rhea 14666, 14668; KEGG R01676; MetaNetX MNXR100464

53. ATP:dIDP phosphotransferase, EC 2.7.4.6
   ATP + dIDP <-> ADP + dITP  (cytosol)
   Genes: gene_237
   Rhea 30942; KEGG R03530; MetaNetX MNXR101934

54. 2'-Deoxyinosine-5'-triphosphate pyrophosphohydrolase, EC 3.6.1.19, 3.6.1.-
   H2O + dITP -> PPi + 2 H+ + dIMP  (cytosol)
   Genes: gene_171
   Rhea 28345, 28343; KEGG R03531; MetaNetX MNXR102050

Genes: gene_1905, gene_3380, gene_171, gene_3661, gene_1164, gene_1714, gene_2812, gene_1379, gene_2546, gene_1709, gene_3623, gene_5, gene_3847, gene_1009, gene_237, gene_2054, gene_1845, gene_43, gene_2440, gene_1109, gene_1078, gene_2138, gene_3132, gene_1628, gene_299, gene_1461, gene_3865, gene_2182, gene_3314, gene_3101, gene_3390, gene_493, gene_2042, gene_631, gene_1800, gene_2515, gene_1808, gene_3002, gene_1889, gene_1578, gene_3630, gene_3238, gene_3028, gene_758, gene_1419, gene_1352, gene_989, gene_3376, gene_2400, gene_821, gene_1508, gene_2944, gene_2867, gene_1378, gene_3051